A KEGG organism pathway
Organism: Mariprofundus ferrinatatus (Prokaryotes > Bacteria > other Pseudomonadota > Mariprofundus) (part 2 of 2)
Derived from the reference map by orthology, which does not show that the pathway is active here.

Further reactions
* Indoleglycerol phosphate <=> Indole. Indoleglycerol phosphate <=> Indole + D-Glyceraldehyde 3-phosphate (R02340, EC 4.2.1.20). Catalysed by tryptophan synthase alpha chain: Ga0123462_2241; tryptophan synthase beta chain: Ga0123462_2240.
* L-Methionine <=> S-Adenosyl-L-methionine. Orthophosphate + Diphosphate + S-Adenosyl-L-methionine <=> ATP + L-Methionine + H2O (R00177, EC 2.5.1.6). Catalysed by S-adenosylmethionine synthetase: Ga0123462_0146.
* 2-[(L-Alanin-3-ylcarbamoyl)methyl]-2-hydroxybutanedioate <=> 2-[(2-Aminoethylcarbamoyl)methyl]-2-hydroxybutanedioate. 2-[(L-Alanin-3-ylcarbamoyl)methyl]-2-hydroxybutanedioate <=> 2-[(2-Aminoethylcarbamoyl)methyl]-2-hydroxybutanedioate + CO2 (R12309, EC 4.1.1.117). Catalysed by 2-[(L-alanin-3-ylcarbamoyl)methyl]-2-hydroxybutanedioate decarboxylase: Ga0123462_2021.
* Chorismate <=> Prephenate (R01715, EC 5.4.99.5). Catalysed by chorismate mutase / prephenate dehydratase: Ga0123462_0570.
* Prephenate <=> Phenylpyruvate. Prephenate <=> Phenylpyruvate + H2O + CO2 (R01373, EC 4.2.1.51). Catalysed by chorismate mutase / prephenate dehydratase: Ga0123462_0570.
* Phenylpyruvate <=> L-Phenylalanine. L-Phenylalanine + 2-Oxoglutarate <=> Phenylpyruvate + L-Glutamate (R00694, EC 2.6.1.1, 2.6.1.9). Catalysed by aspartate aminotransferase: Ga0123462_1580; histidinol-phosphate aminotransferase: Ga0123462_0367, Ga0123462_0571.
* L-Arogenate <=> L-Phenylalanine. L-Arogenate <=> L-Phenylalanine + H2O + CO2 (R00691, EC 4.2.1.51). Catalysed by chorismate mutase / prephenate dehydratase: Ga0123462_0570.
* L-Glutamate + L-Cysteine => gamma-L-Glutamyl-L-cysteine. ATP + L-Glutamate + L-Cysteine <=> ADP + Orthophosphate + gamma-L-Glutamyl-L-cysteine (R00894, EC 6.3.2.2). Catalysed by glutamate---cysteine ligase: Ga0123462_2189.
* trans,trans-Farnesyl diphosphate <=> di-trans,poly-cis-Undecaprenyl diphosphate. trans,trans-Farnesyl diphosphate + 8 Isopentenyl diphosphate <=> di-trans,poly-cis-Undecaprenyl diphosphate + 8 Diphosphate (R06447, EC 2.5.1.31). Catalysed by undecaprenyl diphosphate synthase: Ga0123462_1479.
* trans,trans-Farnesyl diphosphate <=> all-trans-Octaprenyl diphosphate. trans,trans-Farnesyl diphosphate + 5 Isopentenyl diphosphate <=> all-trans-Octaprenyl diphosphate + 5 Diphosphate (R09248, EC 2.5.1.90). Catalysed by octaprenyl-diphosphate synthase: Ga0123462_1734.
* S-Farnesyl protein <=> Protein C-terminal S-farnesyl-L-cysteine. S-Farnesyl protein + H2O <=> Protein C-terminal S-farnesyl-L-cysteine + Peptide (R09845, EC 3.4.24.84). Catalysed by STE24 endopeptidase: Ga0123462_0143.
* Acyl-carrier protein + Malonyl-CoA <=> Malonyl-[acyl-carrier protein]. Malonyl-CoA + Acyl-carrier protein <=> CoA + Malonyl-[acyl-carrier protein] (R01626, EC 2.3.1.39). Catalysed by [acyl-carrier-protein] S-malonyltransferase: Ga0123462_1462.
* Acetyl-CoA <=> Malonyl-CoA. ATP + Acetyl-CoA + HCO3- <=> ADP + Orthophosphate + Malonyl-CoA (R00742, EC 6.4.1.2). Catalysed by acetyl-CoA carboxylase, biotin carboxylase subunit: Ga0123462_0998; acetyl-CoA carboxylase carboxyl transferase subunit alpha: Ga0123462_0232; acetyl-CoA carboxylase carboxyl transferase subunit beta: Ga0123462_2243; acetyl-CoA carboxylase biotin carboxyl carrier protein: Ga0123462_0999.
* Acetate <=> Acetyl-CoA. ATP + Acetate + CoA <=> AMP + Diphosphate + Acetyl-CoA (R00235, EC 6.2.1.1). Catalysed by acetyl-CoA synthetase: Ga0123462_0103.
* Propanoyl-CoA + Acetyl-CoA <=> 2-Methylacetoacetyl-CoA. Propanoyl-CoA + Acetyl-CoA <=> CoA + 2-Methylacetoacetyl-CoA (R00927, EC 2.3.1.16). Catalysed by acetyl-CoA acyltransferase: Ga0123462_0668.
* Malonyl-CoA <=> Dodecanoyl-[acyl-carrier protein]. Malonyl-CoA + Acetyl-CoA <=> Dodecanoyl-[acyl-carrier protein] (R11671). Catalysed by 3-oxoacyl-[acyl-carrier protein] reductase: Ga0123462_1461; enoyl-[acyl-carrier protein] reductase I: Ga0123462_1775; [acyl-carrier-protein] S-malonyltransferase: Ga0123462_1462.
* L-Aspartate <=> Oxaloacetate. L-Aspartate + 2-Oxoglutarate <=> Oxaloacetate + L-Glutamate (R00355, EC 2.6.1.1). Catalysed by aspartate aminotransferase: Ga0123462_1580.
* Pyruvate <=> Phosphoenolpyruvate. ATP + Pyruvate + H2O <=> AMP + Phosphoenolpyruvate + Orthophosphate (R00199, EC 2.7.9.2). Catalysed by pyruvate, water dikinase: Ga0123462_1444, Ga0123462_1449.
* Pyruvate <=> Phosphoenolpyruvate. ATP + Pyruvate <=> ADP + Phosphoenolpyruvate (R00200, EC 2.7.1.40). Catalysed by pyruvate kinase: Ga0123462_0766.
* Pyruvate <=> Acetyl-CoA. Pyruvate + CoA + NAD+ <=> Acetyl-CoA + CO2 + NADH + H+ (R00209, EC 1.2.1.104). Catalysed by pyruvate dehydrogenase E1 component subunit alpha: Ga0123462_0183; pyruvate dehydrogenase E1 component subunit beta: Ga0123462_0184; dihydrolipoyl dehydrogenase: Ga0123462_0186; pyruvate dehydrogenase E2 component (dihydrolipoyllysine-residue acetyltransferase): Ga0123462_0185.
* Pyruvate <=> Acetyl-CoA. 2 Reduced ferredoxin + Acetyl-CoA + CO2 + 2 H+ <=> 2 Oxidized ferredoxin + Pyruvate + CoA (R01196, EC 1.2.7.1). Catalysed by pyruvate ferredoxin oxidoreductase alpha subunit: Ga0123462_1594; pyruvate ferredoxin oxidoreductase beta subunit: Ga0123462_1595; pyruvate ferredoxin oxidoreductase gamma subunit: Ga0123462_1593; pyruvate-ferredoxin/flavodoxin oxidoreductase: Ga0123462_0190, Ga0123462_0817.
* 4-Coumarate <=> 4-Hydroxystyrene. 4-Coumarate <=> 4-Hydroxystyrene + CO2 (R02952, EC 4.1.1.102). Catalysed by flavin prenyltransferase: Ga0123462_1264.
* L-Tyrosine <=> 3-(4-Hydroxyphenyl)pyruvate. L-Tyrosine + 2-Oxoglutarate <=> 3-(4-Hydroxyphenyl)pyruvate + L-Glutamate (R00734, EC 2.6.1.1, 2.6.1.9). Catalysed by aspartate aminotransferase: Ga0123462_1580; histidinol-phosphate aminotransferase: Ga0123462_0367, Ga0123462_0571.
* Dimethylallyl diphosphate <=> tRNA containing 6-isopentenyladenosine. Dimethylallyl diphosphate + tRNA adenine <=> Diphosphate + tRNA containing 6-isopentenyladenosine (R01122, EC 2.5.1.75). Catalysed by tRNA dimethylallyltransferase: Ga0123462_1314.
* Dimethylallyl diphosphate <=> 1-Hydroxy-2-methyl-2-butenyl 4-diphosphate. Dimethylallyl diphosphate + 2 Oxidized ferredoxin + H2O <=> 1-Hydroxy-2-methyl-2-butenyl 4-diphosphate + 2 Reduced ferredoxin + 2 H+ (R08210, EC 1.17.7.4). Catalysed by 4-hydroxy-3-methylbut-2-en-1-yl diphosphate reductase: Ga0123462_0522.
* Menaquinone <=> Menaquinol. Menaquinone + H+ + NADH <=> Menaquinol + NAD+ (R02964, EC 1.6.5.2). Catalysed by NAD(P)H dehydrogenase (quinone): Ga0123462_0357.
* Phylloquinol <=> Phylloquinone. Phylloquinone + NADH + H+ <=> Phylloquinol + NAD+ (R03816, EC 1.6.5.2). Catalysed by NAD(P)H dehydrogenase (quinone): Ga0123462_0357.
* 2-Oxoglutarate <=> Succinyl-CoA. 2-Oxoglutarate + CoA + NAD+ <=> Succinyl-CoA + CO2 + NADH + H+ (R08549, EC 1.2.1.105). Catalysed by 2-oxoglutarate dehydrogenase E1 component: Ga0123462_0603; dihydrolipoyl dehydrogenase: Ga0123462_0186; 2-oxoglutarate dehydrogenase E2 component (dihydrolipoamide succinyltransferase): Ga0123462_0604.
* L-Glutamate <=> 2-Oxoglutarate. 2 L-Glutamate + NADP+ <=> L-Glutamine + 2-Oxoglutarate + NADPH + H+ (R00114, EC 1.4.1.13). Catalysed by glutamate synthase (NADPH) large chain: Ga0123462_1064; glutamate synthase (NADPH) small chain: Ga0123462_1063.
* L-Glutamate <=> L-Glutamyl 5-phosphate. ATP + L-Glutamate <=> ADP + L-Glutamyl 5-phosphate (R00239, EC 2.7.2.11). Catalysed by glutamate 5-kinase: Ga0123462_2216.
* L-Glutamate <=> N-Acetyl-L-glutamate. Acetyl-CoA + L-Glutamate <=> CoA + N-Acetyl-L-glutamate (R00259, EC 2.3.1.1). Catalysed by amino-acid N-acetyltransferase: Ga0123462_0695; glutamate N-acetyltransferase / amino-acid N-acetyltransferase: Ga0123462_2203.
* N-Acetyl-L-glutamate <=> N-Acetyl-L-glutamate 5-phosphate. ATP + N-Acetyl-L-glutamate <=> ADP + N-Acetyl-L-glutamate 5-phosphate (R02649, EC 2.7.2.8). Catalysed by acetylglutamate kinase: Ga0123462_1011.
* Uroporphyrinogen I <=> Coproporphyrinogen I. Uroporphyrinogen I <=> Coproporphyrinogen I + 4 CO2 (R04972, EC 4.1.1.37). Catalysed by uroporphyrinogen decarboxylase: Ga0123462_1004, Ga0123462_1254.
* Coproporphyrinogen III <=> Coproporphyrin III. Coproporphyrinogen III + 3 Oxygen <=> Coproporphyrin III + 3 Hydrogen peroxide (R04178, EC 1.3.3.15). Catalysed by protoporphyrinogen/coproporphyrinogen III oxidase: Ga0123462_2200.
* Heme <=> Heme O. Heme + H2O + trans,trans-Farnesyl diphosphate <=> Heme O + Diphosphate (R07411, EC 2.5.1.141). Catalysed by heme o synthase: Ga0123462_0701.
* Heme O <=> Heme A. Heme O + H2O + 2 Acceptor <=> Heme A + 2 Reduced acceptor (R07412, EC 1.17.99.9). Catalysed by heme a synthase: Ga0123462_0711.
* 3-Phospho-D-glycerate <=> 3-Phospho-D-glyceroyl phosphate. ATP + 3-Phospho-D-glycerate <=> ADP + 3-Phospho-D-glyceroyl phosphate (R01512, EC 2.7.2.3). Catalysed by phosphoglycerate kinase: Ga0123462_0767.
* 3-Phospho-D-glycerate <=> 3-Phosphonooxypyruvate. 3-Phospho-D-glycerate + NAD+ <=> 3-Phosphonooxypyruvate + NADH + H+ (R01513, EC 1.1.1.95). Catalysed by D-3-phosphoglycerate dehydrogenase / 2-oxoglutarate reductase: Ga0123462_1163.
* L-Serine <=> Pyruvate. L-Serine <=> Pyruvate + Ammonia (R00220, EC 4.3.1.19). Catalysed by threonine dehydratase: Ga0123462_1238, Ga0123462_1591.
* L-Serine <=> O-Phospho-L-serine. O-Phospho-L-serine + H2O <=> L-Serine + Orthophosphate (R00582, EC 3.1.3.3). Catalysed by phosphoserine phosphatase: Ga0123462_0472.
* O-Phospho-L-serine <=> 3-Phosphonooxypyruvate. O-Phospho-L-serine + 2-Oxoglutarate <=> 3-Phosphonooxypyruvate + L-Glutamate (R04173, EC 2.6.1.52). Catalysed by phosphoserine aminotransferase: Ga0123462_1428.
* L-Homocysteine <=> L-Methionine. 5-Methyltetrahydrofolate + L-Homocysteine <=> Tetrahydrofolate + L-Methionine (R00946, EC 2.1.1.13). Catalysed by 5-methyltetrahydrofolate--homocysteine methyltransferase: Ga0123462_1156.
* 2-(2'-Methylthio)ethylmalic acid <=> 3-(2'-Methylthio)ethylmalic acid (R08620, EC 4.2.1.170). Catalysed by 3-isopropylmalate/(R)-2-methylmalate dehydratase large subunit: Ga0123462_0263.
* 2-Oxo-5-methylthiopentanoic acid <=> Homomethionine. 2-Oxo-5-methylthiopentanoic acid + L-Amino acid <=> Homomethionine + 2-Oxo acid (R08622, EC 2.6.1.-). Catalysed by branched-chain amino acid aminotransferase: Ga0123462_1975.
* 2-Phospho-D-glycerate <=> Phosphoenolpyruvate. 2-Phospho-D-glycerate <=> Phosphoenolpyruvate + H2O (R00658, EC 4.2.1.11). Catalysed by enolase 1/2/3: Ga0123462_0447.
* 2-Phospho-D-glycerate <=> 3-Phospho-D-glycerate (R01518, EC 5.4.2.12). Catalysed by 2,3-bisphosphoglycerate-independent phosphoglycerate mutase: Ga0123462_0328.
* Ammonia <=> L-Glutamine. L-Glutamine + H2O <=> L-Glutamate + Ammonia (R00256, EC 6.3.5.5). Catalysed by carbamoyl-phosphate synthase large subunit: Ga0123462_0940; carbamoyl-phosphate synthase small subunit: Ga0123462_0664.
* L-Proline <=> (S)-1-Pyrroline-5-carboxylate. L-Proline + NAD+ <=> (S)-1-Pyrroline-5-carboxylate + NADH + H+ (R01248, EC 1.5.1.2). Catalysed by pyrroline-5-carboxylate reductase: Ga0123462_0681.
* L-Proline <=> (S)-1-Pyrroline-5-carboxylate. L-Proline + NADP+ <=> (S)-1-Pyrroline-5-carboxylate + NADPH + H+ (R01251, EC 1.5.1.2). Catalysed by pyrroline-5-carboxylate reductase: Ga0123462_0681.
* Links Triacylglycerol and 1,2-Diacyl-sn-glycerol. Triacylglycerol + H2O <=> 1,2-Diacyl-sn-glycerol + Fatty acid (R02250, EC 3.1.1.3). Catalysed by triacylglycerol lipase: Ga0123462_1570.
* CDP-diacylglycerol <=> Phosphatidylserine. CDP-diacylglycerol + L-Serine <=> CMP + Phosphatidylserine (R01800, EC 2.7.8.8). Catalysed by CDP-diacylglycerol---serine O-phosphatidyltransferase: Ga0123462_0996.
* Phosphatidylserine <=> Phosphatidylethanolamine. Phosphatidylserine <=> Phosphatidylethanolamine + CO2 (R02055, EC 4.1.1.65). Catalysed by phosphatidylserine decarboxylase: Ga0123462_0995, Ga0123462_1433.
* Phosphatidate <=> CDP-diacylglycerol. CTP + Phosphatidate <=> Diphosphate + CDP-diacylglycerol (R01799, EC 2.7.7.41). Catalysed by phosphatidate cytidylyltransferase: Ga0123462_1478.
* Phosphatidate <=> 1-Acyl-sn-glycerol 3-phosphate. Phosphatidate + CoA <=> 1-Acyl-sn-glycerol 3-phosphate + Acyl-CoA (R02241, EC 2.3.1.51). Catalysed by 1-acyl-sn-glycerol-3-phosphate acyltransferase: Ga0123462_0480, Ga0123462_1338.
* ADP <=> ATP. ATP + NDP <=> ADP + Nucleoside triphosphate (R00331, EC 2.7.4.6). Catalysed by nucleoside-diphosphate kinase: Ga0123462_1024.
* L-Glutamate 5-semialdehyde <=> L-Glutamyl 5-phosphate. L-Glutamate 5-semialdehyde + Orthophosphate + NADP+ <=> L-Glutamyl 5-phosphate + NADPH + H+ (R03313, EC 1.2.1.41). Catalysed by glutamate-5-semialdehyde dehydrogenase: Ga0123462_2215.
* N-Acetyl-L-glutamate 5-semialdehyde <=> N-Acetyl-L-glutamate 5-phosphate. N-Acetyl-L-glutamate 5-semialdehyde + Orthophosphate + NADP+ <=> N-Acetyl-L-glutamate 5-phosphate + NADPH + H+ (R03443, EC 1.2.1.38). Catalysed by N-acetyl-gamma-glutamyl-phosphate reductase: Ga0123462_0597.
* S-Adenosylmethioninamine + Putrescine <=> Spermidine. S-Adenosylmethioninamine + Putrescine <=> 5'-Methylthioadenosine + Spermidine (R01920, EC 2.5.1.16). Catalysed by spermidine synthase: Ga0123462_1742.
* sn-Glycerol 3-phosphate <=> Glycerone phosphate. sn-Glycerol 3-phosphate + NAD+ <=> Glycerone phosphate + NADH + H+ (R00842, EC 1.1.1.94). Catalysed by glycerol-3-phosphate dehydrogenase (NAD(P)+): Ga0123462_1339, Ga0123462_2168.
* sn-Glycerol 3-phosphate <=> Glycerone phosphate. sn-Glycerol 3-phosphate + NADP+ <=> Glycerone phosphate + NADPH + H+ (R00844, EC 1.1.1.94). Catalysed by glycerol-3-phosphate dehydrogenase (NAD(P)+): Ga0123462_1339, Ga0123462_2168.
* sn-Glycerol 3-phosphate <=> 1-Acyl-sn-glycerol 3-phosphate. Acyl phosphate + sn-Glycerol 3-phosphate <=> 1-Acyl-sn-glycerol 3-phosphate + Orthophosphate (R12241, EC 2.3.1.275). Catalysed by acyl phosphate:glycerol-3-phosphate acyltransferase: Ga0123462_2251.
* D-Ribulose 5-phosphate <=> D-Xylulose 5-phosphate (R01529, EC 5.1.3.1). Catalysed by ribulose-phosphate 3-epimerase: Ga0123462_1366.
* 2-Polyprenyl-6-methoxyphenol <=> 2-Polyprenyl-6-methoxy-1,4-benzoquinone. 2-Polyprenyl-6-methoxyphenol + Oxygen <=> 2-Polyprenyl-6-methoxy-1,4-benzoquinone + H2O (R08773, EC 1.14.13.-). Catalysed by 2-octaprenyl-6-methoxyphenol hydroxylase: Ga0123462_1333.
* 2-Polyprenyl-6-methoxy-1,4-benzoquinone <=> 2-Polyprenyl-3-methyl-6-methoxy-1,4-benzoquinone. 2-Polyprenyl-6-methoxy-1,4-benzoquinone + S-Adenosyl-L-methionine <=> 2-Polyprenyl-3-methyl-6-methoxy-1,4-benzoquinone + S-Adenosyl-L-homocysteine (R08774). Catalysed by demethylmenaquinone methyltransferase / 2-methoxy-6-polyprenyl-1,4-benzoquinol methylase: Ga0123462_0149.
* 2-Polyprenyl-3-methyl-6-methoxy-1,4-benzoquinone <=> 2-Polyprenyl-3-methyl-5-hydroxy-6-methoxy-1,4-benzoquinone. 2-Polyprenyl-3-methyl-6-methoxy-1,4-benzoquinone + Reduced acceptor + Oxygen <=> 2-Polyprenyl-3-methyl-5-hydroxy-6-methoxy-1,4-benzoquinone + Acceptor + H2O (R08775, EC 1.14.13.-). Catalysed by 3-demethoxyubiquinol 3-hydroxylase: Ga0123462_1078.
* D-Fructose 6-phosphate <=> D-Fructose 1,6-bisphosphate. ATP + D-Fructose 6-phosphate <=> ADP + D-Fructose 1,6-bisphosphate (R00756, EC 2.7.1.11). Catalysed by ATP-dependent phosphofructokinase / diphosphate-dependent phosphofructokinase: Ga0123462_0772.
* D-Fructose 1,6-bisphosphate <=> Glycerone phosphate + D-Glyceraldehyde 3-phosphate (R01068, EC 4.1.2.13). Catalysed by fructose-bisphosphate aldolase, class II: Ga0123462_0765.
* D-Glyceraldehyde 3-phosphate <=> Glycerone phosphate (R01015, EC 5.3.1.1). Catalysed by triosephosphate isomerase (TIM): Ga0123462_0019.
* D-Glyceraldehyde 3-phosphate <=> 3-Phospho-D-glyceroyl phosphate. D-Glyceraldehyde 3-phosphate + Orthophosphate + NAD+ <=> 3-Phospho-D-glyceroyl phosphate + NADH + H+ (R01061, EC 1.2.1.12). Catalysed by glyceraldehyde 3-phosphate dehydrogenase (phosphorylating): Ga0123462_0768.
* D-Glyceraldehyde 3-phosphate + D-Fructose 6-phosphate <=> D-Erythrose 4-phosphate + D-Xylulose 5-phosphate. D-Fructose 6-phosphate + D-Glyceraldehyde 3-phosphate <=> D-Erythrose 4-phosphate + D-Xylulose 5-phosphate (R01067, EC 2.2.1.1). Catalysed by transketolase: Ga0123462_0769.
* D-Glyceraldehyde 3-phosphate + Sedoheptulose 7-phosphate <=> D-Xylulose 5-phosphate + D-Ribose 5-phosphate. Sedoheptulose 7-phosphate + D-Glyceraldehyde 3-phosphate <=> D-Ribose 5-phosphate + D-Xylulose 5-phosphate (R01641, EC 2.2.1.1). Catalysed by transketolase: Ga0123462_0769.
* D-Ribose 5-phosphate <=> 5-Phospho-alpha-D-ribose 1-diphosphate. ATP + D-Ribose 5-phosphate <=> AMP + 5-Phospho-alpha-D-ribose 1-diphosphate (R01049, EC 2.7.6.1). Catalysed by ribose-phosphate pyrophosphokinase: Ga0123462_0495, Ga0123462_0808.
* D-Ribose 5-phosphate <=> D-Ribulose 5-phosphate (R01056, EC 5.3.1.6). Catalysed by ribose 5-phosphate isomerase A: Ga0123462_1555.
* D-Glyceraldehyde 3-phosphate + Sedoheptulose 7-phosphate <=> D-Erythrose 4-phosphate + D-Fructose 6-phosphate. Sedoheptulose 7-phosphate + D-Glyceraldehyde 3-phosphate <=> D-Erythrose 4-phosphate + D-Fructose 6-phosphate (R08575, EC 2.2.1.2). Catalysed by transaldolase: Ga0123462_2152.
* D-Fructose 6-phosphate <=> D-Fructose 1,6-bisphosphate. D-Fructose 1,6-bisphosphate + H2O <=> D-Fructose 6-phosphate + Orthophosphate (R00762, EC 3.1.3.11). Catalysed by fructose-1,6-bisphosphatase II: Ga0123462_0770; fructose-1,6-bisphosphatase I: Ga0123462_1832.
* D-Fructose 6-phosphate <=> D-Fructose 1,6-bisphosphate. Diphosphate + D-Fructose 6-phosphate <=> Orthophosphate + D-Fructose 1,6-bisphosphate (R00764, EC 2.7.1.90). Catalysed by ATP-dependent phosphofructokinase / diphosphate-dependent phosphofructokinase: Ga0123462_0772.
* 2-Oxoadipate <=> Glutaryl-CoA. 2-Oxoadipate + CoA + NAD+ <=> Glutaryl-CoA + CO2 + NADH + H+ (R01933, EC 1.2.1.-). Catalysed by dihydrolipoyl dehydrogenase: Ga0123462_0186; 2-oxoglutarate dehydrogenase E2 component (dihydrolipoamide succinyltransferase): Ga0123462_0604.
* Indole <=> L-Tryptophan. L-Serine + Indole <=> L-Tryptophan + H2O (R00674, EC 4.2.1.20). Catalysed by tryptophan synthase alpha chain: Ga0123462_2241; tryptophan synthase beta chain: Ga0123462_2240.
* L-Arginine <=> Agmatine. L-Arginine <=> Agmatine + CO2 (R00566, EC 4.1.1.19). Catalysed by arginine decarboxylase: Ga0123462_0413.
* Agmatine <=> Putrescine. Agmatine + H2O <=> Putrescine + Urea (R01157, EC 3.5.3.11). Catalysed by agmatinase: Ga0123462_0427.
* Agmatine <=> N1-[(S)-3-amino-3-carboxypropyl]agmatine. N1-[(S)-3-amino-3-carboxypropyl]agmatine + NADP+ + H2O <=> Agmatine + L-Aspartate 4-semialdehyde + NADPH + H+ (R13291, EC 1.5.1.55). Catalysed by carboxyaminopropylagmatine dehydrogenase: Ga0123462_0426.
* N1-[(S)-3-amino-3-carboxypropyl]agmatine <=> N1-(3-Aminopropyl)agmatine. N1-[(S)-3-amino-3-carboxypropyl]agmatine <=> N1-(3-Aminopropyl)agmatine + CO2 (R13284, EC 4.1.1.127). Catalysed by carboxyaminopropylagmatine decarboxylase: Ga0123462_0425.
* Prephenate <=> 3-(4-Hydroxyphenyl)pyruvate. Prephenate + NAD+ <=> 3-(4-Hydroxyphenyl)pyruvate + CO2 + NADH + H+ (R01728, EC 1.3.1.12). Catalysed by prephenate dehydrogenase: Ga0123462_0572.
* Isocitrate <=> Oxalosuccinate. Isocitrate + NADP+ <=> Oxalosuccinate + NADPH + H+ (R01899, EC 1.1.1.42). Catalysed by isocitrate dehydrogenase: Ga0123462_0978, Ga0123462_1158.
* Oxalosuccinate <=> 2-Oxoglutarate. Oxalosuccinate <=> 2-Oxoglutarate + CO2 (R00268, EC 1.1.1.42). Catalysed by isocitrate dehydrogenase: Ga0123462_0978, Ga0123462_1158.
* (S)-Malate <=> Fumarate. (S)-Malate <=> Fumarate + H2O (R01082, EC 4.2.1.2). Catalysed by fumarate hydratase, class II: Ga0123462_0873.
* D-Glucose 1-phosphate <=> alpha-D-Glucose 6-phosphate (R00959, EC 5.4.2.2). Catalysed by phosphoglucomutase: Ga0123462_1342; phosphomannomutase / phosphoglucomutase: Ga0123462_0811.
* alpha-D-Glucose 6-phosphate <=> beta-D-Glucose 6-phosphate (R02739, EC 5.1.3.15, 5.3.1.9). Catalysed by glucose-6-phosphate 1-epimerase: Ga0123462_1229; glucose-6-phosphate isomerase: Ga0123462_0782.
* beta-D-Glucose 6-phosphate <=> D-Glucono-1,5-lactone 6-phosphate. beta-D-Glucose 6-phosphate + NADP+ <=> D-Glucono-1,5-lactone 6-phosphate + NADPH + H+ (R02736, EC 1.1.1.363, 1.1.1.49). Catalysed by glucose-6-phosphate 1-dehydrogenase: Ga0123462_0420.
* D-Glucono-1,5-lactone 6-phosphate <=> 6-Phospho-D-gluconate. D-Glucono-1,5-lactone 6-phosphate + H2O <=> 6-Phospho-D-gluconate (R02035, EC 3.1.1.31). Catalysed by 6-phosphogluconolactonase: Ga0123462_0419.
* 6-Phospho-D-gluconate <=> D-Ribulose 5-phosphate. 6-Phospho-D-gluconate + NADP+ <=> D-Ribulose 5-phosphate + CO2 + NADPH + H+ (R01528, EC 1.1.1.44). Catalysed by 6-phosphogluconate dehydrogenase: Ga0123462_0421.
* 6-Phospho-D-gluconate <=> D-Ribulose 5-phosphate. 6-Phospho-D-gluconate + NAD+ <=> D-Ribulose 5-phosphate + CO2 + NADH + H+ (R10221, EC 1.1.1.343). Catalysed by 6-phosphogluconate dehydrogenase: Ga0123462_0421.
* beta-D-Glucose 6-phosphate <=> D-Glucono-1,5-lactone 6-phosphate. beta-D-Glucose 6-phosphate + NAD+ <=> D-Glucono-1,5-lactone 6-phosphate + NADH + H+ (R10907, EC 1.1.1.363). Catalysed by glucose-6-phosphate 1-dehydrogenase: Ga0123462_0420.
* alpha-D-Glucose 6-phosphate <=> beta-D-Fructose 6-phosphate (R02740, EC 5.3.1.9). Catalysed by glucose-6-phosphate isomerase: Ga0123462_0782.
* alpha-D-Glucose 6-phosphate <=> D-Fructose 6-phosphate (R13199, EC 5.3.1.9). Catalysed by glucose-6-phosphate isomerase: Ga0123462_0782.
* D-Glucose 1-phosphate <=> D-Glucose 6-phosphate (R08639, EC 5.4.2.2). Catalysed by phosphoglucomutase: Ga0123462_1342; phosphomannomutase / phosphoglucomutase: Ga0123462_0811.
* D-Glucose 6-phosphate <=> D-Glucose. ATP + D-Glucose <=> ADP + D-Glucose 6-phosphate (R00299, EC 2.7.1.2). Catalysed by glucokinase: Ga0123462_0780.
* D-Glucose 6-phosphate <=> D-Fructose 6-phosphate (R00771, EC 5.3.1.9). Catalysed by glucose-6-phosphate isomerase: Ga0123462_0782.
* 1D-myo-Inositol 3-phosphate <=> myo-Inositol. 1D-myo-Inositol 3-phosphate + H2O <=> myo-Inositol + Orthophosphate (R01187, EC 3.1.3.25). Catalysed by myo-inositol-1(or 4)-monophosphatase: Ga0123462_0771, Ga0123462_1304.
* Starch <=> D-Glucose 1-phosphate. Starch + Orthophosphate <=> Amylose + D-Glucose 1-phosphate (R02111, EC 2.4.1.1). Catalysed by glycogen phosphorylase: Ga0123462_0778; 4-alpha-glucanotransferase: Ga0123462_1345.
* L-Homoserine <=> O-Succinyl-L-homoserine. Succinyl-CoA + L-Homoserine <=> CoA + O-Succinyl-L-homoserine (R01777, EC 2.3.1.46). Catalysed by homoserine O-succinyltransferase/O-acetyltransferase: Ga0123462_0335.
* Succinate <=> Succinyl-CoA. ATP + Succinate + CoA <=> ADP + Orthophosphate + Succinyl-CoA (R00405, EC 6.2.1.5). Catalysed by succinyl-CoA synthetase alpha subunit: Ga0123462_0966; succinyl-CoA synthetase beta subunit: Ga0123462_0965.
* Succinate <=> Fumarate. Quinone + Succinate <=> Hydroquinone + Fumarate (R02164, EC 1.3.5.1). Catalysed by succinate dehydrogenase flavoprotein subunit: Ga0123462_1370; succinate dehydrogenase iron-sulfur subunit: Ga0123462_1369; succinate dehydrogenase cytochrome b subunit: Ga0123462_1372; succinate dehydrogenase membrane anchor subunit: Ga0123462_1371.
* L-Threonine <=> 2-Oxobutanoate. L-Threonine <=> 2-Oxobutanoate + Ammonia (R00996, EC 4.3.1.19). Catalysed by threonine dehydratase: Ga0123462_1238, Ga0123462_1591.
* Fe-coproporphyrin III <=> Coproporphyrin III. Fe-coproporphyrin III + 2 H+ <=> Coproporphyrin III + Fe2+ (R11329, EC 4.99.1.9). Catalysed by protoporphyrin/coproporphyrin ferrochelatase: Ga0123462_0237.
* Aminofructose 6-phosphate <=> Iminoerythrose 4-phosphate. Aminofructose 6-phosphate + D-Ribose 5-phosphate <=> Iminoerythrose 4-phosphate + Sedoheptulose 7-phosphate (R06590, EC 2.2.1.1). Catalysed by transketolase: Ga0123462_0769.
* AMP <=> ADP. ATP + AMP <=> 2 ADP (R00127, EC 2.7.4.3). Catalysed by adenylate kinase: Ga0123462_1916.
* IMP <=> 1-(5'-Phosphoribosyl)-5-formamido-4-imidazolecarboxamide. IMP + H2O <=> 1-(5'-Phosphoribosyl)-5-formamido-4-imidazolecarboxamide (R01127, EC 3.5.4.10). Catalysed by phosphoribosylaminoimidazolecarboxamide formyltransferase / IMP cyclohydrolase: Ga0123462_0040.
* IMP <=> Xanthosine 5'-phosphate. IMP + NAD+ + H2O <=> Xanthosine 5'-phosphate + NADH + H+ (R01130, EC 1.1.1.205). Catalysed by IMP dehydrogenase: Ga0123462_0502.
* Xanthosine 5'-phosphate <=> Xanthosine. Xanthosine 5'-phosphate + H2O <=> Xanthosine + Orthophosphate (R02719, EC 3.1.3.5). Catalysed by 5'-nucleotidase: Ga0123462_0850.
* Xanthosine <=> Xanthine. Xanthosine + Orthophosphate <=> Xanthine + alpha-D-Ribose 1-phosphate (R02297, EC 2.4.2.1). Catalysed by purine/pyrimidine-nucleoside phosphorylase: Ga0123462_0428.
* Sulfate <=> Adenylyl sulfate. ATP + Sulfate <=> Diphosphate + Adenylyl sulfate (R00529, EC 2.7.7.4). Catalysed by sulfate adenylyltransferase subunit 1: Ga0123462_0407; sulfate adenylyltransferase subunit 2: Ga0123462_0406.
* 5-Phosphoribosylamine <=> 5-Phospho-alpha-D-ribose 1-diphosphate. 5-Phosphoribosylamine + Diphosphate + L-Glutamate <=> L-Glutamine + 5-Phospho-alpha-D-ribose 1-diphosphate + H2O (R01072, EC 2.4.2.14). Catalysed by amidophosphoribosyltransferase: Ga0123462_1569.
* L-Leucine <=> 4-Methyl-2-oxopentanoate. L-Leucine + 2-Oxoglutarate <=> 4-Methyl-2-oxopentanoate + L-Glutamate (R01090, EC 2.6.1.42). Catalysed by branched-chain amino acid aminotransferase: Ga0123462_1975.
* beta-D-Glucose <=> beta-D-Glucose 6-phosphate. ATP + beta-D-Glucose <=> ADP + beta-D-Glucose 6-phosphate (R01600, EC 2.7.1.2). Catalysed by glucokinase: Ga0123462_0780.
* Apo-[acyl-carrier protein] <=> Acyl-carrier protein. CoA + Apo-[acyl-carrier protein] <=> Adenosine 3',5'-bisphosphate + Acyl-carrier protein (R01625, EC 2.7.8.7). Catalysed by holo-[acyl-carrier protein] synthase: Ga0123462_1375.
* alpha-D-Glucose <=> alpha-D-Glucose 6-phosphate. ATP + alpha-D-Glucose <=> ADP + alpha-D-Glucose 6-phosphate (R01786, EC 2.7.1.2). Catalysed by glucokinase: Ga0123462_0780.
* (S)-3-Hydroxybutanoyl-CoA <=> Acetoacetyl-CoA. (S)-3-Hydroxybutanoyl-CoA + NAD+ <=> Acetoacetyl-CoA + NADH + H+ (R01975, EC 1.1.1.35). Catalysed by 3-hydroxyacyl-CoA dehydrogenase / enoyl-CoA hydratase / 3-hydroxybutyryl-CoA epimerase: Ga0123462_0669.
* N-Acetylornithine <=> N-Acetyl-L-glutamate 5-semialdehyde. N-Acetylornithine + 2-Oxoglutarate <=> N-Acetyl-L-glutamate 5-semialdehyde + L-Glutamate (R02283, EC 2.6.1.11). Catalysed by acetylornithine/N-succinyldiaminopimelate aminotransferase: Ga0123462_2238.
* (S)-3-Hydroxybutanoyl-CoA <=> Crotonoyl-CoA. (S)-3-Hydroxybutanoyl-CoA <=> Crotonoyl-CoA + H2O (R03026, EC 4.2.1.17). Catalysed by 3-hydroxyacyl-CoA dehydrogenase / enoyl-CoA hydratase / 3-hydroxybutyryl-CoA epimerase: Ga0123462_0669.
* 5-Phosphoribosylamine <=> 5'-Phosphoribosylglycinamide. ATP + 5-Phosphoribosylamine + Glycine <=> ADP + Orthophosphate + 5'-Phosphoribosylglycinamide (R04144, EC 6.3.4.13). Catalysed by phosphoribosylamine---glycine ligase: Ga0123462_0041.
* 5'-Phosphoribosylglycinamide <=> 5'-Phosphoribosyl-N-formylglycinamide. 10-Formyltetrahydrofolate + 5'-Phosphoribosylglycinamide <=> Tetrahydrofolate + 5'-Phosphoribosyl-N-formylglycinamide (R04325, EC 2.1.2.2). Catalysed by phosphoribosylglycinamide formyltransferase 1: Ga0123462_0006.
* 5'-Phosphoribosyl-N-formylglycinamide <=> 2-(Formamido)-N1-(5'-phosphoribosyl)acetamidine. ATP + 5'-Phosphoribosyl-N-formylglycinamide + L-Glutamine + H2O <=> ADP + Orthophosphate + 2-(Formamido)-N1-(5'-phosphoribosyl)acetamidine + L-Glutamate (R04463, EC 6.3.5.3). Catalysed by phosphoribosylformylglycinamidine synthase: Ga0123462_0444.
* 2-(Formamido)-N1-(5'-phosphoribosyl)acetamidine <=> Aminoimidazole ribotide. ATP + 2-(Formamido)-N1-(5'-phosphoribosyl)acetamidine <=> ADP + Orthophosphate + Aminoimidazole ribotide (R04208, EC 6.3.3.1). Catalysed by phosphoribosylformylglycinamidine cyclo-ligase: Ga0123462_0005.
* 5-Carboxyamino-1-(5-phospho-D-ribosyl)imidazole <=> 1-(5-Phospho-D-ribosyl)-5-amino-4-imidazolecarboxylate (R07405, EC 5.4.99.18). Catalysed by 5-(carboxyamino)imidazole ribonucleotide mutase: Ga0123462_0042.
* 1-(5-Phospho-D-ribosyl)-5-amino-4-imidazolecarboxylate <=> 1-(5'-Phosphoribosyl)-5-amino-4-(N-succinocarboxamide)-imidazole. ATP + 1-(5-Phospho-D-ribosyl)-5-amino-4-imidazolecarboxylate + L-Aspartate <=> ADP + Orthophosphate + 1-(5'-Phosphoribosyl)-5-amino-4-(N-succinocarboxamide)-imidazole (R04591, EC 6.3.2.6). Catalysed by phosphoribosylaminoimidazole-succinocarboxamide synthase: Ga0123462_2223.
* 1-(5'-Phosphoribosyl)-5-amino-4-(N-succinocarboxamide)-imidazole <=> 1-(5'-Phosphoribosyl)-5-amino-4-imidazolecarboxamide. 1-(5'-Phosphoribosyl)-5-amino-4-(N-succinocarboxamide)-imidazole <=> Fumarate + 1-(5'-Phosphoribosyl)-5-amino-4-imidazolecarboxamide (R04559, EC 4.3.2.2). Catalysed by adenylosuccinate lyase: Ga0123462_0524.
* 1-(5'-Phosphoribosyl)-5-amino-4-imidazolecarboxamide <=> 1-(5'-Phosphoribosyl)-5-formamido-4-imidazolecarboxamide. 10-Formyltetrahydrofolate + 1-(5'-Phosphoribosyl)-5-amino-4-imidazolecarboxamide <=> Tetrahydrofolate + 1-(5'-Phosphoribosyl)-5-formamido-4-imidazolecarboxamide (R04560, EC 2.1.2.3). Catalysed by phosphoribosylaminoimidazolecarboxamide formyltransferase / IMP cyclohydrolase: Ga0123462_0040.
* 5'-Phosphoribosylglycinamide <=> 5'-Phosphoribosyl-N-formylglycinamide. Formate + ATP + 5'-Phosphoribosylglycinamide <=> ADP + Orthophosphate + 5'-Phosphoribosyl-N-formylglycinamide (R06974, EC 6.3.1.21). Catalysed by phosphoribosylglycinamide formyltransferase 2: Ga0123462_1605.
* (2S,3S)-3-Hydroxy-2-methylbutanoyl-CoA <=> 2-Methylacetoacetyl-CoA. (2S,3S)-3-Hydroxy-2-methylbutanoyl-CoA + NAD+ <=> 2-Methylacetoacetyl-CoA + NADH + H+ (R04203, EC 1.1.1.35). Catalysed by 3-hydroxyacyl-CoA dehydrogenase / enoyl-CoA hydratase / 3-hydroxybutyryl-CoA epimerase: Ga0123462_0669.
* (2S,3S)-3-Hydroxy-2-methylbutanoyl-CoA <=> 2-Methylbut-2-enoyl-CoA. (2S,3S)-3-Hydroxy-2-methylbutanoyl-CoA <=> 2-Methylbut-2-enoyl-CoA + H2O (R04204, EC 4.2.1.17). Catalysed by 3-hydroxyacyl-CoA dehydrogenase / enoyl-CoA hydratase / 3-hydroxybutyryl-CoA epimerase: Ga0123462_0669.
* 2-Octaprenyl-6-methoxy-1,4-benzoquinone <=> 2-Octaprenyl-3-methyl-6-methoxy-1,4-benzoquinone. 2-Octaprenyl-6-methoxy-1,4-benzoquinone + S-Adenosyl-L-methionine <=> 2-Octaprenyl-3-methyl-6-methoxy-1,4-benzoquinone + S-Adenosyl-L-homocysteine (R04990). Catalysed by demethylmenaquinone methyltransferase / 2-methoxy-6-polyprenyl-1,4-benzoquinol methylase: Ga0123462_0149.
* 2-Octaprenyl-3-methyl-5-hydroxy-6-methoxy-1,4-benzoquinone <=> Ubiquinone-8. 2-Octaprenyl-3-methyl-5-hydroxy-6-methoxy-1,4-benzoquinone + S-Adenosyl-L-methionine <=> Ubiquinone-8 + S-Adenosyl-L-homocysteine (R05614, EC 2.1.1.64). Catalysed by 2-polyprenyl-6-hydroxyphenyl methylase / 3-demethylubiquinone-9 3-methyltransferase: Ga0123462_0281.
* UDP-glucose <=> D-Glucose 1-phosphate. UTP + D-Glucose 1-phosphate <=> Diphosphate + UDP-glucose (R00289, EC 2.7.7.9). Catalysed by UTP--glucose-1-phosphate uridylyltransferase: Ga0123462_0046.
* D-Fructose <=> D-Fructose 6-phosphate. ATP + D-Fructose <=> ADP + D-Fructose 6-phosphate (R00760, EC 2.7.1.4). Catalysed by fructokinase: Ga0123462_2192.
* Prephytoene diphosphate <=> all-trans-Phytoene + Diphosphate (R07270, EC 2.5.1.32). Catalysed by 15-cis-phytoene synthase: Ga0123462_1080.
* Enzyme N6-(dihydrolipoyl)lysine + NAD+ <=> Enzyme N6-(lipoyl)lysine + NADH + H+ (R07618, EC 1.8.1.4). Catalysed by dihydrolipoyl dehydrogenase: Ga0123462_0186.

Other genes on the map
* Ga0123462_0894: pyruvate phosphate dikinase [K01006; EC 2.7.9.1]
* Ga0123462_1464: phosphate:acyl-[acyl carrier protein] acyltransferase [K03621; EC 2.3.1.274]

The pathway described above: Biosynthesis of secondary metabolites - Mariprofundus ferrinatatus
KEGG pathway mfn01110

Modules complete in this genome
* Valine/isoleucine biosynthesis, pyruvate => valine / 2-oxobutanoate => isoleucine (M00019)
* Cysteine biosynthesis, serine => cysteine (M00021)
* Tryptophan biosynthesis, chorismate => tryptophan (M00023)
* Histidine biosynthesis, PRPP => histidine (M00026)
* Ubiquinone biosynthesis, prokaryotes, chorismate (+ polyprenyl-PP) => ubiquinol (M00117)
* Pantothenate biosynthesis, valine/L-aspartate => pantothenate (M00119)
* Threonine biosynthesis, aspartate => homoserine => threonine (M00018)
* Leucine biosynthesis, 2-oxoisovalerate => 2-oxoisocaproate (M00432)
* dTDP-L-Rha biosynthesis, Glc-1P => dTDP-L-Rha (M00793)

Related pathways
* Glycolysis / Gluconeogenesis; Citrate cycle (TCA cycle); Pentose phosphate pathway; Ascorbate and aldarate metabolism; Ubiquinone and other terpenoid-quinone biosynthesis; Arginine biosynthesis; Purine metabolism; Alanine, aspartate and glutamate metabolism; Glycine, serine and threonine metabolism; Monobactam biosynthesis; Cysteine and methionine metabolism; Valine, leucine and isoleucine degradation; Valine, leucine and isoleucine biosynthesis; Lysine biosynthesis; Carbapenem biosynthesis; Histidine metabolism; Tryptophan metabolism; Phenylalanine, tyrosine and tryptophan biosynthesis; Novobiocin biosynthesis; Cyanoamino acid metabolism; Starch and sucrose metabolism; Streptomycin biosynthesis; Polyketide sugar unit biosynthesis; Acarbose and validamycin biosynthesis; Glycerophospholipid metabolism; Glyoxylate and dicarboxylate metabolism; Butanoate metabolism; Riboflavin metabolism; Pantothenate and CoA biosynthesis; Porphyrin metabolism; Terpenoid backbone biosynthesis; Carotenoid biosynthesis
